Murein Biosynthesis in Pseudomonas putida KT2440
Subsystem of m9-EX_glc_e:7.44Context_Model (extrevaro/e-merlin), a genome-scale metabolic model of Pseudomonas putida KT2440. It holds 12 reactions and 11 genes.
The model file names no subsystems; reactions are grouped by the subsystem or pathway that their identifiers have in BiGG, VMH, KEGG or MetaCyc, so a group may be only a fragment of its pathway.

1. Murein D,D-carboxypeptidase (murein5p3p) (periplasm) (MDDCP5pp), EC 3.4.16.4
   H2O + Two linked disacharide pentapeptide and tripeptide murein units (uncrosslinked, middle of chain) → D-Alanine + Two linked disacharide tetrapeptide and tripeptide murein units (uncrosslinked, middle of chain)  (periplasm)
   Genes: PP_2098 or PP_4803

2. Murein polymerizing transglycosylase (MPTG)
   2 Undecaprenyl-diphospho-N-acetylmuramoyl-(N-acetylglucosamine)-L-ala-D-glu-meso-2,6-diaminopimeloyl-D-ala-D-ala [cytosol] → 2 H+ [cytosol] + Two linked disacharide pentapeptide murein units (uncrosslinked, middle of chain) [periplasm] + 2 Undecaprenyl diphosphate [cytosol]
   Genes: (PP_0572 and PP_0601 and PP_1336) or (PP_0601 and PP_1336 and PP_4683) or (PP_0601 and PP_1336 and PP_5084) or (PP_0601 and PP_1336 and PP_5107)

3. Murein crosslinking transpeptidase 1A:(A2pm->D-ala) (periplasm) (MCTP1App)
   Two linked disacharide pentapeptide murein units (uncrosslinked, middle of chain) → D-Alanine + Two disacharide linked murein units, pentapeptide crosslinked tetrapeptide (A2pm->D-ala) (middle of chain)  (periplasm)
   Genes: PP_1331 or PP_3741 or PP_4683 or PP_4807 or PP_5084

4. Murein D,D-carboxypeptidase (murein5px4p) (periplasm) (MDDCP1pp), EC 3.4.16.4
   H2O + Two disacharide linked murein units, pentapeptide crosslinked tetrapeptide (A2pm->D-ala) (middle of chain) → D-Alanine + Two disacharide linked murein units, tetrapeptide corsslinked tetrapeptide (A2pm->D-ala) (middle of chain)  (periplasm)
   Genes: PP_2098 or PP_4803

5. Murein L,D-carboxypeptidase (murein5px4p) (periplasm) (MLDCP1App), EC 3.4.17.13
   H2O + Two disacharide linked murein units, pentapeptide crosslinked tetrapeptide (A2pm->D-ala) (middle of chain) → D-Alanyl-D-alanine + Two disacharide linked murein units, tripeptide crosslinked tetrapeptide (A2pm->D-ala) (middle of chain)  (periplasm)

6. Murein crosslinking transpeptidase 1B:(A2pm->A2pm) (periplasm) (MCTP1Bpp)
   Two linked disacharide pentapeptide murein units (uncrosslinked, middle of chain) → D-Alanyl-D-alanine + Two disacharide linked murein units, pentapeptide corsslinked tripeptide (A2pm->A2pm) (middle of chain)  (periplasm)
   Genes: PP_4683 or PP_5084

7. Murein L,D-carboxypeptidase (murein5px3p) (periplasm) (MLDCP3App), EC 3.4.17.13
   H2O + Two disacharide linked murein units, pentapeptide corsslinked tripeptide (A2pm->A2pm) (middle of chain) → D-Alanyl-D-alanine + Two disacharide linked murein units, tripeptide crosslinked tripeptide (A2pm->A2pm) (middle of chain)  (periplasm)

8. Murein D,D-carboxypeptidase (murein5p5p) (periplasm) (MDDCP3pp), EC 3.4.16.4
   H2O + Two linked disacharide pentapeptide murein units (uncrosslinked, middle of chain) → D-Alanine + Two linked disacharide pentapeptide and tetrapeptide murein units (uncrosslinked, middle of chain)  (periplasm)
   Genes: PP_2098 or PP_4803

9. Murein D,D-carboxypeptidase (murein5p4p) (periplasm) (MDDCP4pp), EC 3.4.16.4
   H2O + Two linked disacharide pentapeptide and tetrapeptide murein units (uncrosslinked, middle of chain) → D-Alanine + Two linked disacharide tetrapeptide murein units (uncrosslinked, middle of chain)  (periplasm)
   Genes: PP_2098 or PP_4803

10. Murein polymerizing transglycosylase 2 (three linked units) (MPTG2)
   Two linked disacharide pentapeptide murein units (uncrosslinked, middle of chain) [periplasm] + Undecaprenyl-diphospho-N-acetylmuramoyl-(N-acetylglucosamine)-L-ala-D-glu-meso-2,6-diaminopimeloyl-D-ala-D-ala [cytosol] → H+ [cytosol] + Three linked disacharide pentapeptide murein units (uncrosslinked, middle of chain) [periplasm] + Undecaprenyl diphosphate [cytosol]
   Genes: (PP_0572 and PP_0601 and PP_1336) or (PP_0601 and PP_1336 and PP_4683) or (PP_0601 and PP_1336 and PP_5084) or (PP_0601 and PP_1336 and PP_5107)

11. Murein crosslinking transpeptidase 1A:(A2pm->D-ala) (periplasm) (MCTP2App)
   Three linked disacharide pentapeptide murein units (uncrosslinked, middle of chain) → 2 D-Alanine + Three disacharide linked murein units (pentapeptide crosslinked tetrapeptide (A2pm->D-ala) tetrapeptide corsslinked tetrapeptide (A2pm->D-ala)) (middle of chain)  (periplasm)
   Genes: PP_1331 or PP_3741 or PP_4683 or PP_5084

12. Murein D,D-carboxypeptidase (murein5px4px4p) (periplasm) (MDDCP2pp), EC 3.4.16.4
   H2O + Three disacharide linked murein units (pentapeptide crosslinked tetrapeptide (A2pm->D-ala) tetrapeptide corsslinked tetrapeptide (A2pm->D-ala)) (middle of chain) → D-Alanine + Three disacharide linked murein units (tetrapeptide crosslinked tetrapeptide (A2pm->D-ala) & tetrapeptide corsslinked tetrapeptide (A2pm->D-ala)) (middle of chain)  (periplasm)
   Genes: PP_2098 or PP_4803